Carnobacterium_maltaromaticum_S41_bc36_testmultiplegenomes (TheMEMOLab/SalmonMicrobialGenomeAtlas_SMGA): Aminosugar metabolism
Organism: Carnobacterium maltaromaticum
12 reactions and 21 genes.

reaction | equation | compartment | EC | gene rule | PMID
N-Acetylglucosamine-6-Phosphate Deacetylase | N-acetyl-D-glucosamine 6-phosphate(2-) + Water → Acetate + D-Glucosamine 6-phosphate | cytosol | 3.5.1.25 | (Carnobacterium_maltaromaticum_S41_bc36__testmultiplegenomes.RAST.CDS.466 or Carnobacterium_maltaromaticum_S41_bc36__testmultiplegenomes.RAST.CDS.3048 or Carnobacterium_maltaromaticum_S41_bc36__testmultiplegenomes.RAST.CDS.467) or Carnobacterium_maltaromaticum_S41_bc36__testmultiplegenomes.RAST.CDS.2745 | -
Glucosamine-6-Phosphate Deaminase | D-Glucosamine 6-phosphate + Water → D-Fructose 6-phosphate + Ammonium | cytosol | 3.5.99.6 | Carnobacterium_maltaromaticum_S41_bc36__testmultiplegenomes.RAST.CDS.3047 | -
Glutamine-Fructose-6-Phosphate Transaminase | D-Fructose 6-phosphate + L-glutamine → D-Glucosamine 6-phosphate + L-glutamate | cytosol | 2.6.1.16 | Carnobacterium_maltaromaticum_S41_bc36__testmultiplegenomes.RAST.CDS.742 or Carnobacterium_maltaromaticum_S41_bc36__testmultiplegenomes.RAST.CDS.743 or Carnobacterium_maltaromaticum_S41_bc36__testmultiplegenomes.RAST.CDS.741 or Carnobacterium_maltaromaticum_S41_bc36__testmultiplegenomes.RAST.CDS.740 | -
N-acetylgalactosamine-6-phosphate amidohydrolase | N-Acetyl-D-galactosamine 6-phosphate + Water → Acetate + D-galactosamine-6-phosphate | cytosol | - | (Carnobacterium_maltaromaticum_S41_bc36__testmultiplegenomes.RAST.CDS.466 or Carnobacterium_maltaromaticum_S41_bc36__testmultiplegenomes.RAST.CDS.467 or Carnobacterium_maltaromaticum_S41_bc36__testmultiplegenomes.RAST.CDS.3048) or Carnobacterium_maltaromaticum_S41_bc36__testmultiplegenomes.RAST.CDS.2745 | -
UDP-N-Acetylglucosamine Diphosphorylase | N-Acetyl-D-glucosamine 1-phosphate + proton + UTP → Diphosphate + UDP-N-acetyl-alpha-D-glucosamine(2-) | cytosol | 2.7.7.23 | Carnobacterium_maltaromaticum_S41_bc36__testmultiplegenomes.RAST.CDS.539 and Carnobacterium_maltaromaticum_S41_bc36__testmultiplegenomes.RAST.CDS.539 | -
UDP-N-acetylglucosamine 2-epimerase | UDP-N-acetyl-alpha-D-glucosamine(2-) ⇌ UDP-N-acetyl-D-mannosamine | cytosol | 5.1.3.14 | Carnobacterium_maltaromaticum_S41_bc36__testmultiplegenomes.RAST.CDS.2810 or Carnobacterium_maltaromaticum_S41_bc36__testmultiplegenomes.RAST.CDS.48 | -
beta-1,4-N-acetylmannosaminyltransferase | UDP-N-acetyl-D-mannosamine + Undecaprenyl diphospho N-acetyl-glucosamine ⇌ N-Acetyl-beta-D-mannosaminyl-1,4-N-acetyl-D- glucosaminyldiphosphoundecaprenol + proton + UDP | cytosol | - | Carnobacterium_maltaromaticum_S41_bc36__testmultiplegenomes.RAST.CDS.20 | -
UDP-N-acetyl-D-glucosamine 2-epimerase (Hydrolysis) | Water + UDP-N-acetyl-alpha-D-glucosamine(2-) ⇌ N-acetyl-D-mannosamine + proton + UDP | cytosol | 3.2.1.183, 5.1.3.14, 5.1.3.7 | Carnobacterium_maltaromaticum_S41_bc36__testmultiplegenomes.RAST.CDS.2810 or Carnobacterium_maltaromaticum_S41_bc36__testmultiplegenomes.RAST.CDS.48 | -
N-Acetyl-D-Mannosamine Kinase | N-acetyl-D-mannosamine + ATP → N-acetyl-D-mannosamine 6-phosphate(2-) + ADP + proton | cytosol | 2.7.1.60 | Carnobacterium_maltaromaticum_S41_bc36__testmultiplegenomes.RAST.CDS.3390 or Carnobacterium_maltaromaticum_S41_bc36__testmultiplegenomes.RAST.CDS.3391 | -
UDP-N-acetylglucosamine acyltransferase | (R)-3-Hydroxytetradecanoyl-[acyl-carrier protein] + UDP-N-acetyl-alpha-D-glucosamine(2-) ⇌ acyl carrier protein + UDP-3-O-(3-hydroxytetradecanoyl)-N-acetylglucosamine | cytosol | 2.3.1.129 | Carnobacterium_maltaromaticum_S41_bc36__testmultiplegenomes.RAST.CDS.1703 or Carnobacterium_maltaromaticum_S41_bc36__testmultiplegenomes.RAST.CDS.2320 | -
UDP-N-acetylglucosamine 1-carboxyvinyltransferase (EC 2.5.1.7) | Phosphoenolpyruvate + UDP-N-acetyl-alpha-D-glucosamine(2-) ⇌ hydrogenphosphate + UDP-N-acetyl-3-O-(1-carboxyvinyl)-D-glucosamine | cytosol | 2.5.1.7 | Carnobacterium_maltaromaticum_S41_bc36__testmultiplegenomes.RAST.CDS.942 or Carnobacterium_maltaromaticum_S41_bc36__testmultiplegenomes.RAST.CDS.941 or Carnobacterium_maltaromaticum_S41_bc36__testmultiplegenomes.RAST.CDS.3188 | -
UDPgalactopyranose mutase | UDP-D-galactose(2-) → UDP-D-galacto-1,4-furanose | cytosol | 5.4.99.9 | Carnobacterium_maltaromaticum_S41_bc36__testmultiplegenomes.RAST.CDS.3857 | -

Genes: Carnobacterium_maltaromaticum_S41_bc36__testmultiplegenomes.RAST.CDS.466, Carnobacterium_maltaromaticum_S41_bc36__testmultiplegenomes.RAST.CDS.3048, Carnobacterium_maltaromaticum_S41_bc36__testmultiplegenomes.RAST.CDS.467, Carnobacterium_maltaromaticum_S41_bc36__testmultiplegenomes.RAST.CDS.2745, Carnobacterium_maltaromaticum_S41_bc36__testmultiplegenomes.RAST.CDS.3390, Carnobacterium_maltaromaticum_S41_bc36__testmultiplegenomes.RAST.CDS.3391, Carnobacterium_maltaromaticum_S41_bc36__testmultiplegenomes.RAST.CDS.3047, Carnobacterium_maltaromaticum_S41_bc36__testmultiplegenomes.RAST.CDS.742, Carnobacterium_maltaromaticum_S41_bc36__testmultiplegenomes.RAST.CDS.743, Carnobacterium_maltaromaticum_S41_bc36__testmultiplegenomes.RAST.CDS.741, Carnobacterium_maltaromaticum_S41_bc36__testmultiplegenomes.RAST.CDS.740, Carnobacterium_maltaromaticum_S41_bc36__testmultiplegenomes.RAST.CDS.20, Carnobacterium_maltaromaticum_S41_bc36__testmultiplegenomes.RAST.CDS.2810, Carnobacterium_maltaromaticum_S41_bc36__testmultiplegenomes.RAST.CDS.48, Carnobacterium_maltaromaticum_S41_bc36__testmultiplegenomes.RAST.CDS.1703, Carnobacterium_maltaromaticum_S41_bc36__testmultiplegenomes.RAST.CDS.2320, Carnobacterium_maltaromaticum_S41_bc36__testmultiplegenomes.RAST.CDS.942, Carnobacterium_maltaromaticum_S41_bc36__testmultiplegenomes.RAST.CDS.941, Carnobacterium_maltaromaticum_S41_bc36__testmultiplegenomes.RAST.CDS.3188, Carnobacterium_maltaromaticum_S41_bc36__testmultiplegenomes.RAST.CDS.539, Carnobacterium_maltaromaticum_S41_bc36__testmultiplegenomes.RAST.CDS.3857